Model Exported from COBRA Toolbox (emilpaulitz/PCM): Glyoxylate and dicarboxylate metabolism
Organism: an organism or community that the file does not name
11 reactions and 19 genes.

reaction | equation | compartment | EC | gene rule | PMID
Acetate:CoA ligase (AMP-forming) | Adenosine 5-triphosphate + Coenzyme A + Acetate -> Diphosphate, Pyrophosphate + Adenosine 5-monophosphate + [FA0705] CoA 2:0 [Acetyl coenzyme A] | chloroplast | 6.2.1.1 | lcl_JABCRI010000018.1_prot_KAF8390793.1_1267 | -
acetyl-CoA:oxaloacetate C-acetyltransferase (thioester-hydrolysing) | H2O, water + [FA0705] CoA 2:0 [Acetyl coenzyme A] + Oxaloacetate -> Coenzyme A + H+, proton + Citrate | chloroplast | 2.3.3.1, 2.3.3.3, 2.3.3.5, 2.3.3.16 | - | -
L-glutamate:ferredoxin oxidoreductase (transaminating) | alpha-Ketoglutarate, 2-Oxoglutarate + Glutamine + 2 H+, proton + 2 Reduced ferredoxin -> 2 Glutamate + 2 Oxidized ferredoxin | chloroplast | 1.4.7.1 | HHK36_019642 or HHK36_027524 or lcl_JABCRI010000021.1_prot_KAF8380054.1_187 | -
acetyl-CoA:acetyl-CoA C-acetyltransferase | 2 [FA0705] CoA 2:0 [Acetyl coenzyme A] + 4 H+, proton <-> Coenzyme A + Acetoacetyl-CoA | chloroplast | 2.3.1.16, 2.3.1.9 | lcl_JABCRI010000017.1_prot_KAF8391683.1_876 | -
citrate hydro-lyase (cis-aconitate-forming) | Citrate <-> H2O, water + cis-Aconitate | chloroplast | 4.2.1.3 | HHK36_003262 or HHK36_005643 or HHK36_010367 or lcl_JABCRI010000002.1_prot_KAF8410724.1_895 or lcl_JABCRI010000002.1_prot_KAF8410725.1_896 or lcl_JABCRI010000003.1_prot_KAF8409565.1_1021 or lcl_JABCRI010000006.1_prot_KAF8405461.1_1458 | -
isocitrate hydro-lyase (cis-aconitate-forming) | Isocitrate <-> H2O, water + cis-Aconitate | chloroplast | 4.2.1.3 | HHK36_003262 or HHK36_005643 or HHK36_010367 or lcl_JABCRI010000002.1_prot_KAF8410724.1_895 or lcl_JABCRI010000002.1_prot_KAF8410725.1_896 or lcl_JABCRI010000003.1_prot_KAF8409565.1_1021 or lcl_JABCRI010000006.1_prot_KAF8405461.1_1458 | -
10-formyltetrahydrofolate amidohydrolase | H2O, water + 10-Formyltetrahydrofolate -> Formate + H+, proton + 5,6,7,8-Tetrahydrofolate | chloroplast | 3.5.1.10 | GRMZM2G019437_T03.CDS or GRMZM2G155626_T01.CDS or GRMZM2G019437_T01.CDS or GRMZM2G019437_T02.CDS or GRMZM2G168281_T01.CDS | -
formate:NAD+ oxidoreductase | Nicotinamide adenine dinucleotide + Formate <-> Nicotinamide adenine dinucleotide - reduced + CO2, carbon dioxide | chloroplast | 1.17.1.9 | lcl_JABCRI010000018.1_prot_KAF8390401.1_875 | -
D-glycerate:NAD+ 2-oxidoreductase | Nicotinamide adenine dinucleotide + Glycerate <-> Nicotinamide adenine dinucleotide - reduced + Hydroxypyruvate | chloroplast | 1.1.1.26, 1.1.1.29, 1.1.1.81 | - | -
oxalyl-CoA carboxy-lyase (formyl-CoA-forming) | Oxalyl-CoA -> CO2, carbon dioxide + Formyl-CoA | chloroplast | 4.1.1.8 | - | -
methylmalonyl-CoA epimerase | (R)-Methylmalonyl-CoA -> (S)-Methylmalonyl-CoA | chloroplast | 5.1.99.1 | Potri.018G056200 | -